iGC535_modified_cobra (hicsail/COMETS-web): Reactions with no subsystem
Organism: an organism or community that the file does not name
10 reactions and 10 genes.

1. Clostridium ljungdahlii biomass objective function (iAF1xxx) - WT - with 46.666 GAM estimate (BIOMASS_Ne_iGC535)
   0.000202349 10-Formyltetrahydrofolate [cytosol] + 0.000202349 5-Methyltetrahydrofolate [cytosol] + 0.000253163 Acetyl-CoA [cytosol] + 0.000202349 Adenosylcobalamin [cytosol] + 0.381044 L-Alanine [cytosol] + 0.000202349 S-Adenosyl-L-methionine [cytosol] + 0.264721 L-Arginine [cytosol] + 0.148704 L-Asparagine [cytosol] + 0.218987 L-Aspartate [cytosol] + 46.7141 ATP [cytosol] + 1.81479e-06 Biotin [cytosol] + 0.00462589 Calcium [cytosol] + 0.000202349 Chorismate [cytosol] + 0.00462589 Chloride [cytosol] + 0.00242183 Cardiolipin (tetratetradecanoyl, n-C14:0) [cytosol] + 0.00731087 Cardiolipin (tetrahexadecanoyl, n-C16:0) [cytosol] + 0.0107054 Cardiolipin (tetrahexadec-9-enoyl, n-C16:1) [cytosol] + 0.000427382 Cardiolipin (tetraoctadec-11-enoyl, n-C18:1) [cytosol] + 0.000151535 Coenzyme A [cytosol] + 2.26848e-05 Co2+ [cytosol] + 0.0367349 CTP [cytosol] + 0.000629731 Copper [cytosol] + 0.0419466 L-Cysteine [cytosol] + 0.026466 DATP [cytosol] + 0.0118905 DCTP [cytosol] + 0.0118905 DGTP [cytosol] + 0.026466 DTTP [cytosol] + 0.000202349 Flavin adenine dinucleotide oxidized [cytosol] + 0.012542 Fe2+ [cytosol] + 0.177327 L-Glutamine [cytosol] + 0.246431 L-Glutamate [cytosol] + 0.29781 Glycine [cytosol] + 0.0591848 GTP [cytosol] + 42.656 H2O [cytosol] + 0.103064 L-Histidine [cytosol] + 0.263968 L-Isoleucine [cytosol] + 0.173475 Potassium [cytosol] + 0.438552 L-Leucine [cytosol] + 0.16992 L-Lysine [cytosol] + 2.81292e-05 Malonyl CoA [cytosol] + 0.100594 L-Methionine [cytosol] + 0.00770922 Magnesium [cytosol] + 0.000202349 5,10-Methylenetetrahydrofolate [cytosol] + 0.000614306 Manganese [cytosol] + 6.35176e-06 Molybdate [cytosol] + 0.00162151 Nicotinamide adenine dinucleotide [cytosol] + 4.08327e-05 Nicotinamide adenine dinucleotide - reduced [cytosol] + 0.000101628 Nicotinamide adenine dinucleotide phosphate [cytosol] + 0.000303977 Nicotinamide adenine dinucleotide phosphate - reduced [cytosol] + 0.0115647 Ammonium [cytosol] + 0.0363366 Phosphatidylethanolamine (ditetradecanoyl, n-C14:0) [cytosol] + 0.109669 Phosphatidylethanolamine (dihexadecanoyl, n-C16:0) [cytosol] + 0.16059 Phosphatidylethanolamine (dihexadec-9enoyl, n-C16:1) [cytosol] + 0.00641527 Phosphatidylethanolamine (dioctadec-11-enoyl, n-C18:1) [cytosol] + 0.00872005 Phosphatidylglycerol (ditetradecanoyl, n-C14:0) [cytosol] + 0.026319 Phosphatidylglycerol (dihexadecanoyl, n-C16:0) [cytosol] + 0.0385406 Phosphatidylglycerol (dihexadec-9-enoyl, n-C16:1) [cytosol] + 0.00153894 Phosphatidylglycerol (dioctadec-11-enoyl, n-C18:1) [cytosol] + 0.161805 L-Phenylalanine [cytosol] + 0.190096 L-Proline [cytosol] + 0.000202349 Pyridoxal 5'-phosphate [cytosol] + 0.000202349 Riboflavin [cytosol] + 0.251259 L-Serine [cytosol] + 0.00385461 Sulfate [cytosol] + 0.0140038 Glycerol teichoic acid (n=25), unlinked, D-ala (specific CL) [cytosol] + 0.000202349 5,6,7,8-Tetrahydrofolate [cytosol] + 0.000202349 Thiamine diphosphate [cytosol] + 0.226998 L-Threonine [cytosol] + 0.0560822 L-Tryptophan [cytosol] + 0.117348 L-Tyrosine [cytosol] + 4.99067e-05 Undecaprenyl diphosphate [cytosol] + 0.0396513 UTP [cytosol] + 0.276297 L-Valine [cytosol] + 0.000302162 Zinc [cytosol] + 0.00585904 Two linked disacharide tetrapeptide murein units (uncrosslinked, middle of chain) [extracellular space] + 0.00593254 Two disacharide linked murein units, tetrapeptide corsslinked tetrapeptide (A2pm->D-ala) (middle of chain) [extracellular space] + 0.000732267 Three disacharide linked murein units (tetrapeptide crosslinked tetrapeptide (A2pm->D-ala) & tetrapeptide corsslinked tetrapeptide (A2pm->D-ala)) (middle of chain) [extracellular space] -> 46.666 ADP [cytosol] + 46.666 H+ [cytosol] + 46.6618 Phosphate [cytosol] + 0.286968 Diphosphate [cytosol]

2. DsbD reductase (DSBDR)
   Reduced thioredoxin + Fused thiol:disulfide interchange protein (oxidized) -> Oxidized thioredoxin + Fused thiol:disulfide interchange protein (reduced)  (cytosol)
   Genes: G_ALW85_RS12450 and ALW85_RS05390

3. Glutaredoxin reductase (GRXR), EC 1.8.4.2
   2 Reduced glutathione + Glutaredoxin (oxidized) -> Glutaredoxin (reduced) + Oxidized glutathione  (cytosol)
   Genes: ALW85_RS11555

4. NADH peroxidase (NADHPO), EC 1.11.1.1
   H+ + Nicotinamide adenine dinucleotide - reduced + Hydrogen peroxide -> 2 H2O + Nicotinamide adenine dinucleotide  (cytosol)
   Genes: G_ALW85_RS12860 and ALW85_RS10045

5. CoDenitrification2
   H+ + Nitrite + Hydroxylamine -> 2 H2O + Nitrous oxide  (cytosol)

6. Pyrodoxine-5-phosphate synthase a (PDX5PSa)
   Nicotinamide adenine dinucleotide + O-Phospho-4-hydroxy-L-threonine -> H+ + Nicotinamide adenine dinucleotide - reduced + 2-Amino-3-oxo-4-phosphonooxybutyrate  (cytosol)
   Genes: ALW85_RS04615

7. ADENOSYL HOMOCYSTEINASE (ADENOSINEase)
   S-Adenosyl-L-homocysteine + H2O -> L-Homocysteine + Adenosine  (cytosol)
   Genes: ALW85_RS03455

8. Dissimilatory nitrite reductase (NO-forming) (NITRRED)
   2 H+ + nitrite + Cytochrome c552 reduced -> H2O + Nitric oxide + Cytochrome c552 oxidized  (periplasm)
   Genes: ALW85_RS04840

9. Nitric Oxide Reductase (NORED2)
   2 H+ + 2 Nitric oxide + 2 Cytochrome c552 reduced -> H2O + Nitrous oxide + 2 Cytochrome c552 oxidized  (periplasm)
   Genes: G_ALW85_RS10425 and ALW85_RS10430

10. Cytochrome c552  peroxidase Nitrosomonas (CYTPER)
   2 H+ + Hydrogen peroxide + 2 Cytochrome c552 reduced -> 2 H2O + 2 Cytochrome c552 oxidized  (periplasm)